One subsystem of 89014.75 (emmamglass/ProbioticsAndWomensHealth), a genome-scale metabolic model of Blautia luti: 4 reactions and 3 genes.
The model file names no subsystems; reactions are grouped by the subsystem or pathway that their identifiers have in BiGG, VMH, KEGG or MetaCyc, so a group may be only a fragment of its pathway.
The model names genes by KEGG entries, such as cmiu:B1H56_09150. These are probably homologs, not this organism's own genes.

reaction | equation | compartment | EC | gene rule | PMID
Glycochenodeoxycholate amidohydrolase | Glycochenodeoxycholate + H2O <-> Chenodiol + Glycine | cytosol | 3.5.1.24 | cmiu:B1H56_09150 or liv:LIV_2050 or sro:Sros_5941 | -
Glycocholate amidohydrolase | Glycocholate + H2O <-> Cholate + Glycine | cytosol | 3.5.1.24 | cmiu:B1H56_09150 or liv:LIV_2050 or sro:Sros_5941 | -
Taurocholate amidohydrolase | Taurocholate + H2O <-> Taurine + Cholate | cytosol | 3.5.1.24 | cmiu:B1H56_09150 or liv:LIV_2050 or sro:Sros_5941 | -
chenodeoxycholoyltaurine amidohydrolase | Taurochenodeoxycholate + H2O <-> Taurine + Chenodiol | cytosol | 3.5.1.24, 3.5.1.74 | cmiu:B1H56_09150 or liv:LIV_2050 or sro:Sros_5941 | -

Subsystem: Primary bile acid biosynthesis